One subsystem of 2016_01_15_wt_biomass_reduction (marichards/methanococcus), a genome-scale metabolic model of an organism or community that the file does not name: 3 reactions and 5 genes.

1. L-Glutamate:ammonia ligase (ADP-forming), EC 6.3.1.2
   ATP + NH3 + L-Glutamate => H+ + Phosphate + ADP + L-Glutamine  (cytosol)
   Genes: mmp1206

2. L-Glutamate:NADP+ oxidoreductase (transaminating), EC 1.4.1.13
   NADP + 2 L-Glutamate <=> H+ + NADPH + L-Glutamine + 2-Oxoglutarate  (cytosol)
   Genes: mmp0082 and mmp0081 and mmp0080

3. L-aspartate:L-glutamine amido-ligase (AMP-forming), EC 6.3.5.4
   H2O + ATP + L-Aspartate + L-Glutamine => PPi + L-Glutamate + AMP + L-Asparagine  (cytosol)
   Genes: mmp0918

Subsystem: Glutamine/Glutamate/Aspartate/Asparagine Biosynthesis